AGORA2 Moraxella bovoculi 237: Cell wall biosynthesis
Organism: Moraxella bovoculi 237
21 reactions and 13 genes.
Reactions are grouped by the subsystem they have in other AGORA2 strains.

1. glucosamine-1-phosphate N-acetyltransferase, EC 2.3.1.157
   Acetyl-CoA + D-Glucosamine 1-phosphate → N-Acetyl-D-glucosamine 1-phosphate + Coenzyme A + proton  (cytoplasm)
   Genes: MBO_RS00320 and MBO_RS00320

2. glutamine synthetase (uaaAgld), EC 6.3.1.2
   ATP + Ammonium + Undecaprenyl-diphospho-N-acetylmuramoyl-(N-acetylglucosamine)-L-alanyl-D-glutamyl-L-lysyl-D-alanyl-D-alanine → ADP + proton + hydrogenphosphate + Undecaprenyl-diphospho-N-acetylmuramoyl-(N-acetylglucosamine)-L-alanyl-D-glutaminyl-L-lysyl-D-alanyl-D-alanine  (cytoplasm)
   Genes: MBO_RS01145

3. Hexadecanoyl(palmitoyl)-glycerol-3-phosphate O-acyltransferase
   Glycerol 3-phosphate + fa6coa,Iso-C16:0 CoA Isohexadecanoyl-CoA ⇌ 1-hexadecanoyl-sn-glycerol 3-phosphate + Coenzyme A  (cytoplasm)
   Genes: MBO_RS09020

4. phosphoglucosamine mutase, EC 5.4.2.10
   D-Glucosamine 1-phosphate ⇌ D-Glucosamine 6-phosphate  (cytoplasm)
   Genes: MBO_RS06910

5. Stearoyl-glycerol-3-phosphate O-acyltransferase
   Glycerol 3-phosphate + Stearoyl-CoA (n-C18:0CoA) → 1-octadecanoyl-sn-glycerol 3-phosphate + Coenzyme A  (cytoplasm)
   Genes: MBO_RS09020

6. Tetradecanoyl-CoA(myristoyl)-glycerol-3-phosphate O-acyltransferase
   Glycerol 3-phosphate + Tetradecanoyl-CoA (n-C14:0CoA) ⇌ 1-tetradecanoyl-sn-glycerol 3-phosphate + Coenzyme A  (cytoplasm)
   Genes: MBO_RS09020

7. DTDP-4-Dehydrorhamnose 3, 5-Epimerase, EC 5.1.3.13
   dTDP-4-dehydro-6-deoxy-alpha-D-glucose(2-) → dTDP-4-dehydro-6-deoxy-L-mannose(2-)  (cytoplasm)

8. UDP-N-acetylenolpyruvoylglucosamine reductase, EC 1.1.1.158
   proton + Nicotinamide adenine dinucleotide phosphate - reduced + UDP-N-acetyl-3-O-(1-carboxyvinyl)-D-glucosamine → Nicotinamide adenine dinucleotide phosphate + UDP-N-acetylmuramate  (cytoplasm)

9. UDP-N-acetylmuramoyl-L-alanine synthetase, EC 6.3.2.8
   L-alanine + ATP + UDP-N-acetylmuramate → ADP + proton + hydrogenphosphate + UDP-N-acetylmuramoyl-L-alanine  (cytoplasm)
   Genes: MBO_RS08765

10. UDP-N-acetylmuramoyl-L-alanyl-D-glutamate synthetase, EC 6.3.2.9
   ATP + D-Glutamate + UDP-N-acetylmuramoyl-L-alanine → ADP + proton + hydrogenphosphate + UDP-N-acetylmuramoyl-L-alanyl-D-glutamate  (cytoplasm)
   Genes: MBO_RS06320

11. UDP-N-acetylmuramoyl-L-alanyl-D-glutamyl-meso-2,6-diaminopimelate synthetase, EC 6.3.2.13
   meso-2,6-Diaminoheptanedioate + ATP + UDP-N-acetylmuramoyl-L-alanyl-D-glutamate → ADP + proton + hydrogenphosphate + UDP-N-acetylmuramoyl-L-alanyl-D-gamma-glutamyl-meso-2,6-diaminopimelate  (cytoplasm)
   Genes: MBO_RS08030

12. UDP-N-acetylmuramoyl-L-alanyl-D-glutamyl-meso-2,6-diaminopimeloyl-D-alanyl-D-alanine synthetase, EC 6.3.2.15
   D-Alanyl-D-alanine + ATP + UDP-N-acetylmuramoyl-L-alanyl-D-gamma-glutamyl-meso-2,6-diaminopimelate → ADP + proton + hydrogenphosphate + UDP-N-acetylmuramoyl-L-alanyl-D-glutamyl-meso-2,6-diaminopimeloyl-D-alanyl-D-alanine  (cytoplasm)

13. phospho-N-acetylmuramoyl-pentapeptide-transferase (meso-2,6-diaminopimelate), EC 2.7.8.13
   Undecaprenyl phosphate + UDP-N-acetylmuramoyl-L-alanyl-D-glutamyl-meso-2,6-diaminopimeloyl-D-alanyl-D-alanine → Undecaprenyl-diphospho-N-acetylmuramoyl-L-alanyl-D-glutamyl-meso-2,6-diaminopimeloyl-D-alanyl-D-alanine + UMP  (cytoplasm)
   Genes: MBO_RS08040

14. UDP-N-acetylglucosamine-N-acetylmuramyl-(pentapeptide)pyrophosphoryl-undecaprenol N-acetylglucosamine transferase, EC 2.4.1.227
   UDP-N-acetyl-alpha-D-glucosamine(2-) + Undecaprenyl-diphospho-N-acetylmuramoyl-L-alanyl-D-glutamyl-meso-2,6-diaminopimeloyl-D-alanyl-D-alanine → proton + Undecaprenyl-diphospho-N-acetylmuramoyl-(N-acetylglucosamine)-L-ala-D-glu-meso-2,6-diaminopimeloyl-D-ala-D-ala + UDP  (cytoplasm)
   Genes: MBO_RS08750

15. glutamine synthetase (uaagmda), EC 6.3.1.2
   ATP + Ammonium + Undecaprenyl-diphospho-N-acetylmuramoyl-(N-acetylglucosamine)-L-ala-D-glu-meso-2,6-diaminopimeloyl-D-ala-D-ala → ADP + proton + hydrogenphosphate + Undecaprenyl-diphospho-N-acetylmuramoyl-(N-acetylglucosamine)-L-alanyl-D-glutaminyl-meso-2,6-diaminopimeloyl-D-alanyl-D-alanine  (cytoplasm)
   Genes: MBO_RS01145

16. Peptidoglycan subunit synthesis
   Peptidoglycan polymer (n-1 subunits) + proton + Undecaprenyl-diphospho-N-acetylmuramoyl-(N-acetylglucosamine)-L-ala-D-glu-meso-2,6-diaminopimeloyl-D-ala-D-ala → Peptidoglycan polymer (n subunits) + Carbon dioxide + Undecaprenyl diphosphate  (cytoplasm)
   Genes: MBO_RS05700 or MBO_RS06785

17. undecaprenyl-diphosphatase, EC 3.6.1.27
   Water + Undecaprenyl diphosphate → proton + hydrogenphosphate + Undecaprenyl phosphate  (cytoplasm)
   Genes: MBO_RS02445

18. phospho-N-acetylmuramoyl-pentapeptide-transferase (gamma-glutamate), EC 2.7.8.13
   UDP-N-acetylmuramoyl-L-alanyl-gamma-D-glutamyl-L-lysyl-D-alanyl-D-alanine + Undecaprenyl phosphate → Undecaprenyl-diphospho-N-acetylmuramoyl-L-alanyl-gamma-D-glutamyl-L-lysyl-D-alanyl-D-alanine + UMP  (cytoplasm)
   Genes: MBO_RS08040

19. UDP-N-acetylglucosamine-N-acetylmuramyl-(pentapeptide)pyrophosphoryl-undecaprenol N-acetylglucosamine transferase, EC 2.4.1.227
   Undecaprenyl-diphospho-N-acetylmuramoyl-L-alanyl-gamma-D-glutamyl-L-lysyl-D-alanyl-D-alanine + UDP-N-acetyl-alpha-D-glucosamine(2-) → proton + Undecaprenyl-diphospho-N-acetylmuramoyl-(N-acetylglucosamine)-L-alanyl-gamma-D-glutamyl-L-lysyl-D-alanyl-D-alanine + UDP  (cytoplasm)
   Genes: MBO_RS08750

20. glutamine synthetase (uaaGgla), EC 6.3.1.2
   ATP + Ammonium + Undecaprenyl-diphospho-N-acetylmuramoyl-(N-acetylglucosamine)-L-alanyl-gamma-D-glutamyl-L-lysyl-D-alanyl-D-alanine → ADP + proton + hydrogenphosphate + Undecaprenyl-diphospho-N-acetylmuramoyl-(N-acetylglucosamine)-L-alanyl-D-isoglutaminyl-L-lysyl-D-alanyl-D-alanine  (cytoplasm)
   Genes: MBO_RS01145

21. Undecaprenyl diphosphate synthase, EC 2.5.1.31
   Farnesyl diphosphate + 8 Isopentenyl diphosphate → 8 Diphosphate + Undecaprenyl diphosphate  (cytoplasm)
   Genes: MBO_RS00775